One subsystem of AGORA 1.03 Klebsiella oxytoca KCTC 1686, a genome-scale metabolic model of Klebsiella oxytoca KCTC 1686: 18 reactions and 8 genes.

1. Hydrolysis of L-alanyl-L-aspartate
   L-alanyl-L-aspartate + H2O <-> L-alanine + L-aspartate(1-)  (cytosol)
   Genes: (g.23273.CDS.4870 or g.23273.CDS.2772) or (g.23273.CDS.4539 or g.23273.CDS.1110) or g.23273.CDS.3495 or g.23273.CDS.2516 or g.23273.CDS.3349 or g.23273.CDS.5381 or g.23273.CDS.3349

2. Hydrolysis of L-alanyl-L-glutamine
   L-alanyl-L-glutamine + H2O <-> L-alanine + L-glutamine  (cytosol)
   Genes: (g.23273.CDS.4870 or g.23273.CDS.2772) or (g.23273.CDS.1110 or g.23273.CDS.4539) or g.23273.CDS.3495 or g.23273.CDS.2516 or g.23273.CDS.3349 or g.23273.CDS.5381 or g.23273.CDS.3349

3. Hydrolysis of L-alanyl-L-glutamate
   L-alanyl-L-glutamate + H2O <-> L-alanine + L-glutamate(1-)  (cytosol)
   Genes: (g.23273.CDS.4870 or g.23273.CDS.2772) or (g.23273.CDS.1110 or g.23273.CDS.4539) or g.23273.CDS.3495 or g.23273.CDS.2516 or g.23273.CDS.3349 or g.23273.CDS.5381 or g.23273.CDS.3349

4. Hydrolysis of L-alanylglycine
   L-alanylglycine + H2O <-> L-alanine + Glycine  (cytosol)
   Genes: (g.23273.CDS.2772 or g.23273.CDS.4870) or (g.23273.CDS.4539 or g.23273.CDS.1110) or g.23273.CDS.3495 or g.23273.CDS.2516 or g.23273.CDS.3349 or g.23273.CDS.5381 or g.23273.CDS.3349

5. Hydrolysis of L-alanyl-L-histidine
   L-alanyl-L-histidine + H2O <-> L-alanine + L-histidine  (cytosol)
   Genes: (g.23273.CDS.4870 or g.23273.CDS.2772) or (g.23273.CDS.4539 or g.23273.CDS.1110) or g.23273.CDS.3495 or g.23273.CDS.2516 or g.23273.CDS.3349 or g.23273.CDS.5381 or g.23273.CDS.3349

6. Hydrolysis of L-alanyl-L-leucine
   L-alanyl-L-leucine + H2O <-> L-alanine + L-leucine  (cytosol)
   Genes: (g.23273.CDS.4870 or g.23273.CDS.2772) or (g.23273.CDS.4539 or g.23273.CDS.1110) or g.23273.CDS.3495 or g.23273.CDS.2516 or g.23273.CDS.3349 or g.23273.CDS.5381 or g.23273.CDS.3349

7. Hydrolysis of L-alanyl-L-threonine
   L-alanyl-L-threonine + H2O <-> L-alanine + L-threonine  (cytosol)
   Genes: (g.23273.CDS.2772 or g.23273.CDS.4870) or (g.23273.CDS.4539 or g.23273.CDS.1110) or g.23273.CDS.3495 or g.23273.CDS.2516 or g.23273.CDS.3349 or g.23273.CDS.5381 or g.23273.CDS.3349

8. Hydrolysis of L-methionyl-L-alanine
   H2O + L-methionyl-L-alanine <-> L-alanine + L-methionine  (cytosol)
   Genes: (g.23273.CDS.4870 or g.23273.CDS.2772) or (g.23273.CDS.1110 or g.23273.CDS.4539) or g.23273.CDS.3495 or g.23273.CDS.2516 or g.23273.CDS.3349 or g.23273.CDS.5381 or g.23273.CDS.3349

9. Hydrolysis of Glycyl-L-methionine
   Glycyl-L-methionine + H2O <-> Glycine + L-methionine  (cytosol)
   Genes: (g.23273.CDS.4870 or g.23273.CDS.2772) or (g.23273.CDS.1110 or g.23273.CDS.4539) or g.23273.CDS.3495 or g.23273.CDS.2516 or g.23273.CDS.3349 or g.23273.CDS.5381 or g.23273.CDS.3349

10. Hydrolysis of Glycyl-L-asparagine
   Glycyl-L-asparagine + H2O <-> L-asparagine + Glycine  (cytosol)
   Genes: (g.23273.CDS.2772 or g.23273.CDS.4870) or (g.23273.CDS.1110 or g.23273.CDS.4539) or g.23273.CDS.3495 or g.23273.CDS.2516 or g.23273.CDS.3349 or g.23273.CDS.5381 or g.23273.CDS.3349

11. Hydrolysis of Glycyl-L-aspartate
   Glycyl-L-aspartate + H2O <-> L-aspartate(1-) + Glycine  (cytosol)
   Genes: (g.23273.CDS.4870 or g.23273.CDS.2772) or (g.23273.CDS.4539 or g.23273.CDS.1110) or g.23273.CDS.3495 or g.23273.CDS.2516 or g.23273.CDS.3349 or g.23273.CDS.5381 or g.23273.CDS.3349

12. Hydrolysis of Glycyl-L-glutamine
   Glycyl-L-glutamine + H2O <-> L-glutamine + Glycine  (cytosol)
   Genes: (g.23273.CDS.2772 or g.23273.CDS.4870) or (g.23273.CDS.1110 or g.23273.CDS.4539) or g.23273.CDS.3495 or g.23273.CDS.2516 or g.23273.CDS.3349 or g.23273.CDS.5381 or g.23273.CDS.3349

13. Hydrolysis of Glycyl-L-glutamate
   Glycyl-L-glutamate + H2O <-> L-glutamate(1-) + Glycine  (cytosol)
   Genes: (g.23273.CDS.4870 or g.23273.CDS.2772) or (g.23273.CDS.1110 or g.23273.CDS.4539) or g.23273.CDS.3495 or g.23273.CDS.2516 or g.23273.CDS.3349 or g.23273.CDS.5381 or g.23273.CDS.3349

14. Hydrolysis of Glycylleucine, EC 3.4.11.2
   Glycylleucine + H2O <-> Glycine + L-leucine  (cytosol)
   Genes: (g.23273.CDS.4870 or g.23273.CDS.2772) or (g.23273.CDS.4539 or g.23273.CDS.1110) or g.23273.CDS.3495 or g.23273.CDS.2516 or g.23273.CDS.3349 or g.23273.CDS.5381 or g.23273.CDS.3349

15. Hydrolysis of Glycylphenylalanine, EC 3.4.11.2, 3.4.13
   Glycylphenylalanine + H2O <-> Glycine + L-phenylalanine  (cytosol)
   Genes: (g.23273.CDS.4870 or g.23273.CDS.2772) or (g.23273.CDS.4539 or g.23273.CDS.1110) or g.23273.CDS.3495 or g.23273.CDS.2516 or g.23273.CDS.3349 or g.23273.CDS.5381 or g.23273.CDS.3349

16. Hydrolysis of Prolylglycine, EC 3.4.13.18
   Glycylproline + H2O <-> Glycine + L-proline  (cytosol)
   Genes: (g.23273.CDS.2772 or g.23273.CDS.4870) or (g.23273.CDS.4539 or g.23273.CDS.1110) or g.23273.CDS.3495 or g.23273.CDS.2516 or g.23273.CDS.3349 or g.23273.CDS.5381 or g.23273.CDS.3349

17. Hydrolysis of Glycyl-L-tyrosine
   Glycyl-L-tyrosine + H2O <-> Glycine + L-tyrosine  (cytosol)
   Genes: (g.23273.CDS.4870 or g.23273.CDS.2772) or (g.23273.CDS.4539 or g.23273.CDS.1110) or g.23273.CDS.3495 or g.23273.CDS.2516 or g.23273.CDS.3349 or g.23273.CDS.5381 or g.23273.CDS.3349

18. Gly-Cys aminopeptidase
   Gly-Cys + H2O -> L-cysteine + Glycine  (cytosol)
   Genes: (g.23273.CDS.4870 or g.23273.CDS.2772) or (g.23273.CDS.4539 or g.23273.CDS.1110) or g.23273.CDS.3495 or g.23273.CDS.2516 or g.23273.CDS.3349 or g.23273.CDS.5381 or g.23273.CDS.3349

Genes: g.23273.CDS.4870, g.23273.CDS.2772, g.23273.CDS.4539, g.23273.CDS.1110, g.23273.CDS.3495, g.23273.CDS.2516, g.23273.CDS.3349, g.23273.CDS.5381

Subsystem: Peptide metabolism